AGORA2 Ruminiclostridium nov ERR2221177: Nucleotide salvage pathway
Organism: Ruminiclostridium nov ERR2221177
4 reactions and 4 genes.

reaction | equation | compartment | EC | gene rule | PMID
ADPT: Adenine Phosphoribosyltransferase | Adenine + 5-Phospho-alpha-D-ribose 1-diphosphate -> AMP + Diphosphate | cytosol | 2.4.2.7, 2.4.2.8 | ERR2221177.contigs.RAST.CDS.2636 | -
GUAPRT: Guanine Phosphoribosyltransferase | Guanine + 5-Phospho-alpha-D-ribose 1-diphosphate -> GMP + Diphosphate | cytosol | 2.4.2.22, 2.4.2.7, 2.4.2.8 | ERR2221177.contigs.RAST.CDS.1888 | -
HXPRT: Hypoxanthine Phosphoribosyltransferase (Hypoxanthine) | Hypoxanthine + 5-Phospho-alpha-D-ribose 1-diphosphate -> IMP + Diphosphate | cytosol | 2.4.2.8 | ERR2221177.contigs.RAST.CDS.1888 | -
UPPRT: uracil phosphoribosyltransferase | 5-Phospho-alpha-D-ribose 1-diphosphate + uracil -> Diphosphate + UMP | cytosol | 2.4.2.9 | ERR2221177.contigs.RAST.CDS.577 and (ERR2221177.contigs.RAST.CDS.684 or ERR2221177.contigs.RAST.CDS.577) | -

Genes: ERR2221177.contigs.RAST.CDS.2636, ERR2221177.contigs.RAST.CDS.1888, ERR2221177.contigs.RAST.CDS.577, ERR2221177.contigs.RAST.CDS.684